One subsystem of EMBL GEMs Bacillus massiliosenegalensis JC6, a genome-scale metabolic model of Bacillus massiliosenegalensis JC6: 4 reactions and 4 genes.
The model file names no subsystems; reactions are grouped by the subsystem or pathway that their identifiers have in BiGG, VMH, KEGG or MetaCyc, so a group may be only a fragment of its pathway.

1. 2-oxoglutarate synthase (rev), EC 1.2.7.3
   2-Oxoglutarate + CoA + H+ + Oxidized ferredoxin => CO2 + Succinyl-CoA + Reduced ferredoxin  (cytosol)
   Genes: WP_019152709.1 and WP_019152710.1

2. Pyruvate carboxylase, EC 6.4.1.1
   ATP + Bicarbonate + Pyruvate => ADP + H+ + Oxaloacetate + Phosphate  (cytosol)
   Genes: WP_019152930.1

3. Pyruvate dehydrogenase (dihydrolipoamide dehydrogenase) reversible, EC 1.8.1.4
   NAD+ + Dihydrolipoamide => H+ + NADH + Lipoamide  (cytosol)
   Genes: WP_019154911.1

4. Oxoglutarate dehydrogenase (lipoamide), EC 1.2.4.2
   2-Oxoglutarate + H+ + Lipoamide <=> CO2 + S Succinyldihydrolipoamide  (cytosol)

Genes: WP_019152709.1, WP_019152710.1, WP_019152930.1, WP_019154911.1

Subsystem: TCA cycle